# Cardiolipin Biosynthesis CL(8:0/12:0/i-12:0/18:2(9Z,11Z)) (SMP0305208)

Organism: Mus musculus
Category: Metabolite Pathway / Metabolic

## Summary
Cardiolipin (CL) is an important component of the inner mitochondrial membrane where it constitutes about 20% of the total lipid composition. It is essential for the optimal function of numerous enzymes that are involved in mitochondrial energy metabolism (Wikipedia). Cardiolipin biosynthesis occurs mainly in the mitochondria, but there also exists an alternative synthesis route for CDP-diacylglycerol that takes place in the endoplasmic reticulum. This second route may supplement this pathway. All membrane-localized enzymes are coloured dark green in the image. First, dihydroxyacetone phosphate (or glycerone phosphate) from glycolysis is used by the cytosolic enzyme glycerol-3-phosphate dehydrogenase [NAD(+)] to synthesize sn-glycerol 3-phosphate. Second, the mitochondrial outer membrane enzyme glycerol-3-phosphate acyltransferase esterifies an acyl-group to the sn-1 position of sn-glycerol 3-phosphate to form 1-acyl-sn-glycerol 3-phosphate (lysophosphatidic acid or LPA). Third, the enzyme 1-acyl-sn-glycerol-3-phosphate acyltransferase converts LPA into phosphatidic acid (PA or 1,2-diacyl-sn-glycerol 3-phosphate) by esterifying an acyl-group to the sn-2 position of the glycerol backbone. PA is then transferred to the inner mitochondrial membrane to continue cardiolipin synthesis. Fourth, magnesium-dependent phosphatidate cytidylyltransferase catalyzes the conversion of PA into CDP-diacylglycerol. Fifth, CDP-diacylglycerol--glycerol-3-phosphate 3-phosphatidyltransferase synthesizes phosphatidylglycerophosphate (PGP). Sixth, phosphatidylglycerophosphatase and protein-tyrosine phosphatase dephosphorylates PGP to form phosphatidylglycerol (PG). Last, cardiolipin synthase catalyzes the synthesis of cardiolipin by transferring a phosphatidyl group from a second CDP-diacylglycerol to PG. It requires a divalent metal cation cofactor.

## Proteins
Glycerol-3-phosphate dehydrogenase [NAD(+)], cytoplasmic (Gpd1, P13707); Glycerol-3-phosphate dehydrogenase [NAD(+)], cytoplasmic (Gpd1, Q5DTS5); 1-Acyl-sn-glycerol-3-phosphate acyltransferase epsilon (Agpat5, Q9D1E8); 1-acyl-sn-glycerol-3-phosphate acyltransferase epsilon (Agpat5, Q8CGN6); Phosphatidate cytidylyltransferase 2 (Cds2, Q99L43); Phosphatidate cytidylyltransferase 2 (Cds2, Q6NSU1); CDP-diacylglycerol--glycerol-3-phosphate 3-phosphatidyltransferase, mitochondrial (Pgs1, Q8BHF7); CDP-diacylglycerol--glycerol-3-phosphate 3-phosphatidyltransferase, mitochondrial (Pgs1, Q8R4R7); Phosphatidylglycerophosphatase and protein-tyrosine phosphatase 1 (Ptpmt1, Q66GT5); Phosphatidylglycerophosphatase and protein-tyrosine phosphatase 1 (Ptpmt1, Q9D622); Glycerol-3-phosphate acyltransferase; Cardiolipin synthase

## Genes in the diagram
Gpam, Crls1

## Metabolites
CDP-DG(i-12:0/18:2(9Z,11Z)); Coenzyme A; Cytidine monophosphate; Cytidine triphosphate; Dihydroxyacetone phosphate; Glycerol 3-phosphate; Hydrogen Ion; Lauroyl-CoA; LysoPA(8:0/0:0); NAD; NADH; Octanoyl-CoA; PA(8:0/12:0); PG(16:0/16:0); Phosphate; Pyrophosphate; Water

## Reactions among these elements
1. Dihydroxyacetone phosphate + NADH => Glycerol 3-phosphate + NAD; catalysed by Glycerol-3-phosphate dehydrogenase [NAD(+)], cytoplasmic (Gpd1)
2. Octanoyl-CoA + Glycerol 3-phosphate => Coenzyme A + LysoPA(8:0/0:0); catalysed by Glycerol-3-phosphate acyltransferase (Gpam)
3. LysoPA(8:0/0:0) + Lauroyl-CoA => Coenzyme A + PA(8:0/12:0); catalysed by 1-Acyl-sn-glycerol-3-phosphate acyltransferase epsilon

## References
PMID 3027100, PMID 3755721, PMID 3015943, PMID 1721057, PMID 16682971, PMID 16141072